29382.24 (emmamglass/PATHGENN): Fatty Acid Degradation
Organism: Staphylococcus cohnii
7 reactions and 17 genes.
The model file names no subsystems; reactions are grouped by the subsystem or pathway that their identifiers have in BiGG, VMH, KEGG or MetaCyc, so a group may be only a fragment of its pathway.
The model names genes by KEGG entries, such as sca:SCA_2372. These are probably homologs, not this organism's own genes.

- 1-Alcohol + NAD <=> RCHO + NADH + H+ in the cytosol. primary_alcohol:NAD+ oxidoreductase (EC 1.1.1.1, 1.1.1.71), encoded by sca:SCA_2372 or bcr:BCAH187_A3528 or reh:H16_B1699 or reh:H16_B0517 or efi:OG1RF_10106 or btw:BF38_4662 or ssp:SSP1623.
- H2O + NAD + RCHO <=> Fatty acid + NADH + 2 H+ in the cytosol. Aldehyde:NAD+ oxidoreductase (EC 1.2.1.3, 1.2.1.5), encoded by scoh:BZ166_05475 or scoh:BZ166_08815 or scoh:BZ166_08295 or sld:T261_0279.
- 2 Acetyl-CoA <=> CoA + Acetoacetyl-CoA in the cytosol. Acetyl-Coa C-Acyltransferase, Putative / 3-Ketoacyl-Coa Thiolase, Putative (EC 2.3.1.9), encoded by scoh:BZ166_06250 or scoh:BZ166_02665.
- (S)-3-Hydroxybutyryl-CoA + NAD <=> Acetoacetyl-CoA + NADH + H+ in the cytosol. Long-Chain-3-Hydroxyacyl-Coa Dehydrogenase (EC 1.1.1.211, 1.1.1.35), encoded by scoh:BZ166_04290.
- FAD + Butyryl-CoA <=> Crotonyl-CoA + FADH2 in the cytosol. Butanoyl-CoA:oxygen 2-oxidoreductase (EC 1.3.3.6, 1.3.8.1, 1.3.99.-), encoded by csh:Closa_3930.
- Crotonyl-CoA + H2O <=> (S)-3-Hydroxybutyryl-CoA in the cytosol. Probable Enoyl-Coa Hydratase/Isomerase (EC 4.2.1.-, 4.2.1.17, 4.2.1.55), encoded by dex:HWD60_13890.
- FAD + H+ + Glutaryl-CoA <=> CO2 + Crotonyl-CoA + FADH2 in the cytosol. Glutaryl-CoA:(acceptor) 2,3-oxidoreductase (decarboxylating) (EC 1.3.99.7), encoded by scoh:BZ166_04295.

Genes: sca:SCA_2372, bcr:BCAH187_A3528, reh:H16_B1699, reh:H16_B0517, efi:OG1RF_10106, btw:BF38_4662, ssp:SSP1623, scoh:BZ166_04290, scoh:BZ166_05475, scoh:BZ166_08815, scoh:BZ166_08295, sld:T261_0279, dex:HWD60_13890, scoh:BZ166_06250, scoh:BZ166_02665, csh:Closa_3930, scoh:BZ166_04295